Amino sugar and nucleotide sugar metabolism - Wolbachia endosymbiont of Zaprionus tsacasi
KEGG pathway wezt00520
Organism: Wolbachia endosymbiont of Zaprionus tsacasi (Prokaryotes > Bacteria > Alphaproteobacteria > Wolbachia)
Derived from the reference map by orthology, which does not show that the pathway is active here.
Only part of this genome's gene assignments is listed here.
Class: Metabolism > Glycan biosynthesis and metabolism

## UDP-MurNAc biosynthesis, Fru-6P => UDP-MurNAc (module M00995, partly present)
1. D-Fructose 6-phosphate => D-Glucosamine 6-phosphate. L-Glutamine + D-Fructose 6-phosphate <=> L-Glutamate + D-Glucosamine 6-phosphate (R00768, EC 2.6.1.16). Catalysed by glutamine---fructose-6-phosphate transaminase (isomerizing): glmS (R0F63_00215).
2. D-Glucosamine 6-phosphate <=> alpha-D-Glucosamine 1-phosphate. Reaction R02060.
3. alpha-D-Glucosamine 1-phosphate => N-Acetyl-alpha-D-glucosamine 1-phosphate. Acetyl-CoA + alpha-D-Glucosamine 1-phosphate <=> CoA + N-Acetyl-alpha-D-glucosamine 1-phosphate (R05332, EC 2.3.1.157). Catalysed by bifunctional UDP-N-acetylglucosamine pyrophosphorylase / glucosamine-1-phosphate N-acetyltransferase: glmU (R0F63_03995).
4. N-Acetyl-alpha-D-glucosamine 1-phosphate => UDP-N-acetyl-alpha-D-glucosamine. UTP + N-Acetyl-alpha-D-glucosamine 1-phosphate <=> Diphosphate + UDP-N-acetyl-alpha-D-glucosamine (R00416, EC 2.7.7.23). Catalysed by bifunctional UDP-N-acetylglucosamine pyrophosphorylase / glucosamine-1-phosphate N-acetyltransferase: glmU.
5. UDP-N-acetyl-alpha-D-glucosamine => UDP-N-acetyl-3-(1-carboxyvinyl)-D-glucosamine. Phosphoenolpyruvate + UDP-N-acetyl-alpha-D-glucosamine <=> UDP-N-acetyl-3-(1-carboxyvinyl)-D-glucosamine + Orthophosphate (R00660, EC 2.5.1.7). Catalysed by UDP-N-acetylglucosamine 1-carboxyvinyltransferase: murA (R0F63_02745).
6. UDP-N-acetyl-3-(1-carboxyvinyl)-D-glucosamine => UDP-N-acetylmuramate. UDP-N-acetylmuramate + NAD+ <=> UDP-N-acetyl-3-(1-carboxyvinyl)-D-glucosamine + NADH + H+ (R03191, EC 1.3.1.98). Catalysed by UDP-N-acetylmuramate dehydrogenase: murB (R0F63_05210). Alternatively: UDP-N-acetylmuramate + NADP+ <=> UDP-N-acetyl-3-(1-carboxyvinyl)-D-glucosamine + NADPH + H+ (R03192, EC 1.3.1.98). Catalysed by UDP-N-acetylmuramate dehydrogenase: murB.
